1203465.3 (emmamglass/ProbioticsAndWomensHealth): Phenylalanine, tyrosine and tryptophan biosynthesis
Organism: Bacteroides timonensis AP1
19 reactions and 26 genes.
The model file names no subsystems; reactions are grouped by the subsystem or pathway that their identifiers have in BiGG, VMH, KEGG or MetaCyc, so a group may be only a fragment of its pathway.
The model names genes by KEGG entries, such as rdp:RD2015_2469. These are probably homologs, not this organism's own genes.

1. L-Arogenate hydro-lyase (decarboxylating), EC 4.2.1.51, 4.2.1.91
   Pretyrosine + H+ -> L-Phenylalanine + H2O + CO2  (cytosol)
   Genes: rdp:RD2015_2469 or bcel:BcellWH2_01753

2. Shikimate 5-Dehydrogenase, EC 1.1.1.25, 1.1.1.282
   Shikimate + NADP <-> NADPH + H+ + 3-Dehydroshikimate  (cytosol)
   Genes: bcel:BcellWH2_04130 or puv:PUV_21100

3. 3-DEHYDROQUINATE-DEHYDRATASE-RXN, EC 4.2.1.10
   5-Dehydroquinate <-> 3-Dehydroshikimate + H2O  (cytosol)
   Genes: bcel:BcellWH2_03136 or puv:PUV_21100

4. ATP:shikimate 3-phosphotransferase, EC 2.7.1.71
   ATP + Shikimate <-> ADP + H+ + 3-phosphoshikimate  (cytosol)
   Genes: bcel:BcellWH2_02446 or cgra:CGRAC_1810

5. 3-Phosphoshikimate 1-Carboxyvinyltransferase, EC 2.5.1.19
   Phosphoenolpyruvate + 3-phosphoshikimate -> 5-O--1-Carboxyvinyl-3-phosphoshikimate + Phosphate  (cytosol)
   Genes: rar:RIA_1481 or een:BBD30_05545 or bcel:BcellWH2_03862

6. Chorismate Synthase, EC 4.2.3.5
   5-O--1-Carboxyvinyl-3-phosphoshikimate -> Phosphate + Chorismate  (cytosol)
   Genes: bis:DXK01_022270

7. Chorismate Mutase, EC 5.4.99.5
   Chorismate -> Prephenate  (cytosol)
   Genes: bis:DXK01_000875 or bcel:BcellWH2_01194

8. Prephenate Dehydratase, EC 4.2.1.51, 4.2.1.91
   Prephenate + H+ -> Phenylpyruvate + H2O + CO2  (cytosol)
   Genes: rdp:RD2015_2469 or bcel:BcellWH2_01753

9. Prephenate Dehydrogenase, EC 1.3.1.12
   NAD + Prephenate -> NADH + CO2 + p-hydroxyphenylpyruvate  (cytosol)
   Genes: pfus:ADJ77_03710

10. ANS, EC 4.1.3.27
   L-Glutamine + Chorismate -> Pyruvate + L-Glutamate + H+ + Anthranilate  (cytosol)
   Genes: bis:DXK01_015340 or sen:SACE_5354 or bcel:BcellWH2_05249

11. ANPRT, EC 2.4.2.18
   Anthranilate + PRPP -> N-5-phosphoribosyl-anthranilate + PPi + H+  (cytosol)
   Genes: bis:DXK01_015335 or daa:AKL17_1428

12. Pra Isomerase, EC 5.3.1.24
   N-5-phosphoribosyl-anthranilate <-> 1-(2-carboxyphenylamino)-1-deoxyribulose 5-phosphate  (cytosol)
   Genes: bcel:BcellWH2_05245

13. 1-(2-Carboxyphenylamino)-1-deoxy-D-ribulose-5-phosphate, EC 4.1.1.48
   H+ + 1-(2-carboxyphenylamino)-1-deoxyribulose 5-phosphate -> H2O + CO2 + Indoleglycerol phosphate  (cytosol)
   Genes: bcel:BcellWH2_05246

14. (1S,2R)-1-C-(Indol-3-Yl)Glycerol 3-Phosphate D-Glyceraldehyde-3-Phosphate-Lyase, EC 4.1.2.8, 4.2.1.20
   Indoleglycerol phosphate <-> Glyceraldehyde3-phosphate + indol  (cytosol)
   Genes: bcel:BcellWH2_05244 or bcel:BcellWH2_04678 or bis:DXK01_015350

15. L-Serine hydro-lyase (adding indoleglycerol-phosphate), EC 4.2.1.122, 4.2.1.20
   L-Serine + indol -> L-Tryptophan + H2O  (cytosol)
   Genes: bcel:BcellWH2_05244 or bcel:BcellWH2_04678 or bis:DXK01_015350

16. Chorismate Pyruvate-Lyase (Amino-Accepting; Anthranilate-Forming), EC 4.1.3.27
   NH3 + Chorismate -> H2O + Pyruvate + H+ + Anthranilate  (cytosol)
   Genes: bis:DXK01_015340 or sen:SACE_5354 or bcel:BcellWH2_05249

17. 2-amino-3,7-dideoxy-D-threo-hept-6-ulosonate synthase, EC 2.2.1.-, 2.2.1.10, 4.1.2.-
   6-deoxy-5-ketofructose 1-phosphate + L-Aspartate4-semialdehyde <-> Hydroxypyruvaldehyde phosphate + 2-Amino-3,7-dideoxy-D-threo-hept-6-ulosonic acid  (cytosol)
   Genes: dov:DSCO28_33870

18. Phosphoenolpyruvate:D-Erythrose-4-Phosphate C-(1-Carboxyvinyl)Transferase (Phosphate Hydrolysing, 2-Carboxy-2-Oxoethyl-Forming), EC 2.5.1.54, 4.1.2.15
   H2O + Phosphoenolpyruvate + D-Erythrose4-phosphate -> DAHP + Phosphate  (cytosol)

19. 3-Dehydroquinate-Synthase-Rxn.D, EC 4.2.3.4
   DAHP -> Phosphate + 5-Dehydroquinate  (cytosol)
   Genes: bcel:BcellWH2_03884

Genes: rar:RIA_1481, een:BBD30_05545, bcel:BcellWH2_03862, bcel:BcellWH2_05244, bcel:BcellWH2_04678, bis:DXK01_015350, rdp:RD2015_2469, bcel:BcellWH2_01753, bis:DXK01_022270, bcel:BcellWH2_03136, puv:PUV_21100, bcel:BcellWH2_04130, bis:DXK01_015335, daa:AKL17_1428, bcel:BcellWH2_02446, cgra:CGRAC_1810, bis:DXK01_000875, bcel:BcellWH2_01194, bcel:BcellWH2_03884, bcel:BcellWH2_05245, bcel:BcellWH2_05246, pfus:ADJ77_03710, dov:DSCO28_33870, bis:DXK01_015340, sen:SACE_5354, bcel:BcellWH2_05249